Rectum.out.p_ctg.gfa.seq.fa.len.circular.fa.143 (ParkinsonLab/ChickenGIT_modeling): folate transformations I
Organism: an organism or community that the file does not name
3 reactions and 2 genes.

1. Formate:tetrahydrofolate ligase (ADP-forming), EC 6.3.4.3
   ATP + Formate + Tetrahydrofolate -> Phosphate + ADP + 10-Formyltetrahydrofolate  (cytosol)
   Genes: Rectum_out_p_ctg_gfa_seq_fa_len_circular_456545_458212

2. 5,10-Methenyltetrahydrofolate 5-hydrolase(decyclizing), EC 3.5.4.9
   H2O + 5-10-Methenyltetrahydrofolate <-> H+ + 10-Formyltetrahydrofolate  (cytosol)
   Genes: Rectum_out_p_ctg_gfa_seq_fa_len_circular_1037793_1036969

3. 5,10-methylenetetrahydrofolate:NADP+ oxidoreductase, EC 1.5.1.5
   NADP + 5-10-Methylenetetrahydrofolate <-> NADPH + 5-10-Methenyltetrahydrofolate  (cytosol)
   Genes: Rectum_out_p_ctg_gfa_seq_fa_len_circular_1037793_1036969

Genes: Rectum_out_p_ctg_gfa_seq_fa_len_circular_456545_458212, Rectum_out_p_ctg_gfa_seq_fa_len_circular_1037793_1036969